# Carbon metabolism - Streptomyces lydicus A02
KEGG pathway sld01200
Organism: Streptomyces lydicus A02 (Prokaryotes > Bacteria > Actinomycetota > Streptomyces)
The steps and any description are KEGG's general ones. This genome's genes are matched to them by orthology.
Class: Pathway map

Carbon metabolism is the most basic aspect of life. This map presents an overall view of central carbon metabolism, where the number of carbons is shown for each compound denoted by a circle, excluding a cofactor (CoA, CoM, THF, or THMPT) that is replaced by an asterisk. The map contains carbon utilization pathways of glycolysis (map00010), pentose phosphate pathway (map00030), and citrate cycle (map00020), and six known carbon fixation pathways (map00710 and map00720) as well as some pathways of methane metabolism (map00680). The six carbon fixation pathways are: (1) reductive pentose phosphate cycle (Calvin cycle) in plants and cyanobacteria that perform oxygenic photosynthesis, (2) reductive citrate cycle in photosynthetic green sulfur bacteria and some chemolithoautotrophs, (3) 3-hydroxypropionate bi-cycle in photosynthetic green nonsulfur bacteria, two variants of 4-hydroxybutyrate pathways in Crenarchaeota called (4) hydroxypropionate-hydroxybutyrate cycle and (5) dicarboxylate-hydroxybutyrate cycle, and (6) reductive acetyl-CoA pathway in methanogenic bacteria.

[Pentose phosphate pathway (Pentose phosphate cycle) (module M00004, complete in this genome)]
1. beta-D-Glucose 6-phosphate => D-Glucono-1,5-lactone 6-phosphate. beta-D-Glucose 6-phosphate + NADP+ <=> D-Glucono-1,5-lactone 6-phosphate + NADPH + H+ (R02736, EC 1.1.1.363, 1.1.1.49). Catalysed by glucose-6-phosphate 1-dehydrogenase: T261_6242. Alternatively: beta-D-Glucose 6-phosphate + NAD+ <=> D-Glucono-1,5-lactone 6-phosphate + NADH + H+ (R10907, EC 1.1.1.363). Catalysed by glucose-6-phosphate 1-dehydrogenase: T261_6242.
2. D-Glucono-1,5-lactone 6-phosphate => 6-Phospho-D-gluconate. D-Glucono-1,5-lactone 6-phosphate + H2O <=> 6-Phospho-D-gluconate (R02035, EC 3.1.1.31). Catalysed by 6-phosphogluconolactonase: T261_6240; 6-phosphogluconolactonase: T261_1126.
3. 6-Phospho-D-gluconate => D-Ribulose 5-phosphate. 6-Phospho-D-gluconate + NADP+ <=> D-Ribulose 5-phosphate + CO2 + NADPH + H+ (R01528, EC 1.1.1.44). Catalysed by 6-phosphogluconate dehydrogenase: T261_04325. Alternatively: 6-Phospho-D-gluconate + NAD+ <=> D-Ribulose 5-phosphate + CO2 + NADH + H+ (R10221, EC 1.1.1.343). Catalysed by 6-phosphogluconate dehydrogenase: T261_04325.
4. D-Ribulose 5-phosphate <=> D-Xylulose 5-phosphate (R01529, EC 5.1.3.1). Catalysed by ribulose-phosphate 3-epimerase: T261_6788.
5. From the product of step 3: D-Ribulose 5-phosphate <=> D-Ribose 5-phosphate. D-Ribose 5-phosphate <=> D-Ribulose 5-phosphate (R01056, EC 5.3.1.6). Catalysed by ribose 5-phosphate isomerase B: T261_5439.
6. D-Ribose 5-phosphate + D-Xylulose 5-phosphate <=> Sedoheptulose 7-phosphate + D-Glyceraldehyde 3-phosphate. Sedoheptulose 7-phosphate + D-Glyceraldehyde 3-phosphate <=> D-Ribose 5-phosphate + D-Xylulose 5-phosphate (R01641, EC 2.2.1.1). Catalysed by transketolase: T261_01409, T261_1171, T261_1172, T261_1332, T261_6244.
7. Sedoheptulose 7-phosphate + D-Glyceraldehyde 3-phosphate <=> D-Erythrose 4-phosphate + D-Fructose 6-phosphate (R08575, EC 2.2.1.2). Catalysed by transaldolase: T261_1320, T261_6243.
8. D-Erythrose 4-phosphate + D-Xylulose 5-phosphate <=> D-Fructose 6-phosphate + D-Glyceraldehyde 3-phosphate. D-Fructose 6-phosphate + D-Glyceraldehyde 3-phosphate <=> D-Erythrose 4-phosphate + D-Xylulose 5-phosphate (R01067, EC 2.2.1.1). Catalysed by transketolase: T261_01409, T261_1171, T261_1172, T261_1332, T261_6244.
9. D-Fructose 6-phosphate <=> alpha-D-Glucose 6-phosphate. alpha-D-Glucose 6-phosphate <=> D-Fructose 6-phosphate (R13199, EC 5.3.1.9). Catalysed by glucose-6-phosphate isomerase: T261_6238.
10. alpha-D-Glucose 6-phosphate <=> beta-D-Glucose 6-phosphate (R02739, EC 5.3.1.9). Catalysed by glucose-6-phosphate isomerase: T261_6238.

[Glycolysis (Embden-Meyerhof pathway), glucose => pyruvate (module M00001, complete in this genome)]
1. alpha-D-Glucose => alpha-D-Glucose 6-phosphate. ATP + alpha-D-Glucose <=> ADP + alpha-D-Glucose 6-phosphate (R01786, EC 2.7.1.2). Catalysed by glucokinase: T261_1814, T261_3424, T261_6041, T261_6920. Alternatively: Polyphosphate + alpha-D-Glucose <=> Polyphosphate + alpha-D-Glucose 6-phosphate (R02189, EC 2.7.1.63). Catalysed by polyphosphate glucokinase: T261_2984.
2. alpha-D-Glucose 6-phosphate <=> D-Fructose 6-phosphate. Reaction R13199 (T261_6238), as in step 9 of module M00004.
3. D-Fructose 6-phosphate => D-Fructose 1,6-bisphosphate. ATP + D-Fructose 6-phosphate <=> ADP + D-Fructose 1,6-bisphosphate (R00756, EC 2.7.1.11). Catalysed by ATP-dependent phosphofructokinase / diphosphate-dependent phosphofructokinase: T261_0503, T261_2643, T261_6048.
4. D-Fructose 1,6-bisphosphate <=> Glycerone phosphate + D-Glyceraldehyde 3-phosphate (R01068, EC 4.1.2.13). Catalysed by fructose-bisphosphate aldolase, class II: T261_1255, T261_4396.
5. Glycerone phosphate <=> D-Glyceraldehyde 3-phosphate. D-Glyceraldehyde 3-phosphate <=> Glycerone phosphate (R01015, EC 5.3.1.1). Catalysed by triosephosphate isomerase (TIM): T261_6235.
6. D-Glyceraldehyde 3-phosphate <=> 3-Phospho-D-glyceroyl phosphate. D-Glyceraldehyde 3-phosphate + Orthophosphate + NAD+ <=> 3-Phospho-D-glyceroyl phosphate + NADH + H+ (R01061, EC 1.2.1.12). Catalysed by glyceraldehyde 3-phosphate dehydrogenase (phosphorylating): T261_06467, T261_7497.
7. 3-Phospho-D-glyceroyl phosphate <=> 3-Phospho-D-glycerate. ATP + 3-Phospho-D-glycerate <=> ADP + 3-Phospho-D-glyceroyl phosphate (R01512, EC 2.7.2.3). Catalysed by phosphoglycerate kinase: T261_6234.
8. 3-Phospho-D-glycerate <=> 2-Phospho-D-glycerate. 2-Phospho-D-glycerate <=> 3-Phospho-D-glycerate (R01518, EC 5.4.2.11). Catalysed by 2,3-bisphosphoglycerate-dependent phosphoglycerate mutase: T261_3487; 2,3-bisphosphoglycerate-dependent phosphoglycerate mutase: T261_7010.
9. 2-Phospho-D-glycerate <=> Phosphoenolpyruvate. 2-Phospho-D-glycerate <=> Phosphoenolpyruvate + H2O (R00658, EC 4.2.1.11). Catalysed by enolase 1/2/3: T261_4994, T261_8548.
10. Phosphoenolpyruvate => Pyruvate. ATP + Pyruvate <=> ADP + Phosphoenolpyruvate (R00200, EC 2.7.1.40). Catalysed by pyruvate kinase: T261_2646, T261_6171.

[Citrate cycle (TCA cycle, Krebs cycle) (module M00009, complete in this genome)]
1. Acetyl-CoA + Oxaloacetate <=> Citrate. Citrate + CoA <=> Acetyl-CoA + H2O + Oxaloacetate (R00351, EC 2.3.3.1). Catalysed by citrate synthase: T261_3326, T261_5334.
2. Citrate => Isocitrate. Citrate <=> cis-Aconitate + H2O (R01325, EC 4.2.1.3). Catalysed by aconitate hydratase: T261_2052. Then: Isocitrate <=> cis-Aconitate + H2O (R01900, EC 4.2.1.3). Catalysed by aconitate hydratase: T261_2052. Alternatively: Citrate <=> Isocitrate (R01324, EC 4.2.1.3). Catalysed by aconitate hydratase: T261_2052.
3. Isocitrate => 2-Oxoglutarate. Isocitrate + NADP+ <=> Oxalosuccinate + NADPH + H+ (R01899, EC 1.1.1.42). Catalysed by isocitrate dehydrogenase: T261_3236, T261_6787. Then: Oxalosuccinate <=> 2-Oxoglutarate + CO2 (R00268, EC 1.1.1.42). Catalysed by isocitrate dehydrogenase: T261_3236, T261_6787. Alternatively: Isocitrate + NADP+ <=> 2-Oxoglutarate + CO2 + NADPH + H+ (R00267, EC 1.1.1.42). Catalysed by isocitrate dehydrogenase: T261_3236, T261_6787.
4. 2-Oxoglutarate + Enzyme N6-(lipoyl)lysine => [Dihydrolipoyllysine-residue succinyltransferase] S-succinyldihydrolipoyllysine. 2-Oxoglutarate + Thiamin diphosphate <=> 3-Carboxy-1-hydroxypropyl-ThPP + CO2 (R00621, EC 1.2.4.2). Catalysed by multifunctional 2-oxoglutarate metabolism enzyme: T261_2749. Then: 3-Carboxy-1-hydroxypropyl-ThPP + Enzyme N6-(lipoyl)lysine <=> [Dihydrolipoyllysine-residue succinyltransferase] S-succinyldihydrolipoyllysine + Thiamin diphosphate (R03316, EC 1.2.4.2). Catalysed by multifunctional 2-oxoglutarate metabolism enzyme: T261_2749. Alternatively: 2-Oxoglutarate + Enzyme N6-(lipoyl)lysine <=> [Dihydrolipoyllysine-residue succinyltransferase] S-succinyldihydrolipoyllysine + CO2 (R01700, EC 1.2.4.2). Catalysed by multifunctional 2-oxoglutarate metabolism enzyme: T261_2749.
5. [Dihydrolipoyllysine-residue succinyltransferase] S-succinyldihydrolipoyllysine => Succinyl-CoA + Enzyme N6-(dihydrolipoyl)lysine. Succinyl-CoA + Enzyme N6-(dihydrolipoyl)lysine <=> CoA + [Dihydrolipoyllysine-residue succinyltransferase] S-succinyldihydrolipoyllysine (R02570, EC 2.3.1.61). Catalysed by multifunctional 2-oxoglutarate metabolism enzyme: T261_2749.
6. Enzyme N6-(dihydrolipoyl)lysine => Enzyme N6-(lipoyl)lysine. Enzyme N6-(dihydrolipoyl)lysine + NAD+ <=> Enzyme N6-(lipoyl)lysine + NADH + H+ (R07618, EC 1.8.1.4). Catalysed by dihydrolipoyl dehydrogenase: T261_1991, T261_5994.
* Alternative to steps 4-5: 2-Oxoglutarate <=> Succinyl-CoA. 2 Reduced ferredoxin + Succinyl-CoA + CO2 + 2 H+ <=> 2 Oxidized ferredoxin + 2-Oxoglutarate + CoA (R01197, EC 1.2.7.11, 1.2.7.3). Catalysed by 2-oxoglutarate/2-oxoacid ferredoxin oxidoreductase subunit alpha: T261_4615; 2-oxoglutarate/2-oxoacid ferredoxin oxidoreductase subunit beta: T261_4614.
7. Succinyl-CoA <=> Succinate. ATP + Succinate + CoA <=> ADP + Orthophosphate + Succinyl-CoA (R00405, EC 6.2.1.5). Catalysed by succinyl-CoA synthetase alpha subunit: T261_3246; succinyl-CoA synthetase beta subunit: T261_3247.
8. Succinate <=> Fumarate. Quinone + Succinate <=> Hydroquinone + Fumarate (R02164, EC 1.3.5.1). Catalysed by succinate dehydrogenase flavoprotein subunit: T261_2967, T261_3168, T261_6131; succinate dehydrogenase iron-sulfur subunit: T261_2968, T261_3169, T261_6130; succinate dehydrogenase cytochrome b subunit: T261_3166, T261_6132; succinate dehydrogenase membrane anchor subunit: T261_3167.
9. Fumarate <=> (S)-Malate. (S)-Malate <=> Fumarate + H2O (R01082, EC 4.2.1.2). Catalysed by fumarate hydratase, class I: T261_2995; fumarate hydratase, class II: T261_2998.
10. (S)-Malate <=> Oxaloacetate. (S)-Malate + NAD+ <=> Oxaloacetate + NADH + H+ (R00342, EC 1.1.1.37). Catalysed by malate dehydrogenase: T261_3233.

[Glyoxylate cycle (module M00012, complete in this genome)]
1. Acetyl-CoA + Oxaloacetate <=> Citrate. Reaction R00351 (T261_3326, T261_5334), as in step 1 of module M00009.
2. Citrate => cis-Aconitate. Reaction R01325 (T261_2052), as in step 2 of module M00009.
3. cis-Aconitate => Isocitrate. Reaction R01900 (T261_2052), as in step 2 of module M00009.
4. Isocitrate => Glyoxylate. Isocitrate <=> Succinate + Glyoxylate (R00479, EC 4.1.3.1). Catalysed by isocitrate/methylisocitrate lyase: T261_7513.
5. Acetyl-CoA + Glyoxylate => (S)-Malate. (S)-Malate + CoA <=> Acetyl-CoA + H2O + Glyoxylate (R00472, EC 2.3.3.9). Catalysed by malate synthase: T261_1839. Alternatively: L-Malyl-CoA <=> Acetyl-CoA + Glyoxylate (R00473, EC 4.1.3.24). Catalysed by malyl-CoA/(S)-citramalyl-CoA lyase: T261_4311. Then: L-Malyl-CoA + H2O <=> (S)-Malate + CoA (R10612). No gene is listed for this reaction.
6. (S)-Malate <=> Oxaloacetate. Reaction R00342 (T261_3233), as in step 10 of module M00009.

[Glycine cleavage system (module M00621, complete in this genome)]
1. Glycine + Lipoylprotein <=> [Protein]-S8-aminomethyldihydrolipoyllysine + CO2 (R03425, EC 1.4.4.2). Catalysed by glycine cleavage system P protein (glycine dehydrogenase): T261_7232.
2. [Protein]-S8-aminomethyldihydrolipoyllysine + Tetrahydrofolate <=> Dihydrolipoylprotein + 5,10-Methylenetetrahydrofolate + Ammonia (R04125, EC 2.1.2.10). Catalysed by glycine cleavage system T protein (aminomethyltransferase): T261_2599.
3. Dihydrolipoylprotein => Lipoylprotein. Dihydrolipoylprotein + NAD+ <=> Lipoylprotein + NADH + H+ (R03815, EC 1.8.1.4). Catalysed by dihydrolipoyl dehydrogenase: T261_1991, T261_5994.
4. From the substrate of step 2: Glycine + Tetrahydrofolate => Ammonia + 5,10-Methylenetetrahydrofolate. Glycine + Tetrahydrofolate + NAD+ <=> 5,10-Methylenetetrahydrofolate + Ammonia + CO2 + NADH + H+ (R01221, EC 1.4.1.27). Catalysed by glycine cleavage system P protein (glycine dehydrogenase): T261_7232; dihydrolipoyl dehydrogenase: T261_1991, T261_5994; glycine cleavage system T protein (aminomethyltransferase): T261_2599; glycine cleavage system H protein: T261_2600.

[Serine biosynthesis, glycerate-3P => serine (module M00020, complete in this genome)]
1. 3-Phospho-D-glycerate => 3-Phosphonooxypyruvate. 3-Phospho-D-glycerate + NAD+ <=> 3-Phosphonooxypyruvate + NADH + H+ (R01513, EC 1.1.1.95). Catalysed by D-3-phosphoglycerate dehydrogenase / 2-oxoglutarate reductase: T261_1070, T261_2544.
2. 3-Phosphonooxypyruvate => O-Phospho-L-serine. O-Phospho-L-serine + 2-Oxoglutarate <=> 3-Phosphonooxypyruvate + L-Glutamate (R04173, EC 2.6.1.52). Catalysed by phosphoserine aminotransferase: T261_3346.
3. O-Phospho-L-serine => L-Serine. O-Phospho-L-serine + H2O <=> L-Serine + Orthophosphate (R00582, EC 3.1.3.3). Catalysed by phosphoserine phosphatase: T261_4095, T261_6347.

[Propanoyl-CoA metabolism, propanoyl-CoA => succinyl-CoA (module M00741, complete in this genome)]
1. Propanoyl-CoA => (S)-Methylmalonyl-CoA. ATP + Propanoyl-CoA + HCO3- <=> ADP + Orthophosphate + (S)-Methylmalonyl-CoA (R01859, EC 6.4.1.3). Catalysed by propionyl-CoA carboxylase beta subunit: T261_6485; acetyl-CoA/propionyl-CoA/long-chain acyl-CoA carboxylase, biotin carboxylase, biotin carboxyl carrier protein: T261_06729, T261_6483; propionyl-CoA/long-chain acyl-CoA carboxylase carboxyl transferase subunit: T261_3099; acyl-CoA carboxylase epsilon subunit: T261_3100.
2. (S)-Methylmalonyl-CoA => (R)-Methylmalonyl-CoA. (R)-Methylmalonyl-CoA <=> (S)-Methylmalonyl-CoA (R02765, EC 5.1.99.1). Catalysed by methylmalonyl-CoA/ethylmalonyl-CoA epimerase: T261_2672.
3. (R)-Methylmalonyl-CoA <=> Succinyl-CoA (R00833, EC 5.4.99.2). Catalysed by methylmalonyl-CoA mutase: T261_1277, T261_1278; methylmalonyl-CoA mutase, N-terminal domain: T261_3160.

[Phosphate acetyltransferase-acetate kinase pathway, acetyl-CoA => acetate (module M00579, complete in this genome)]
1. Acetyl-CoA <=> Acetyl phosphate. Acetyl-CoA + Orthophosphate <=> CoA + Acetyl phosphate (R00230, EC 2.3.1.8). Catalysed by phosphate acetyltransferase: T261_2644.
2. Acetyl phosphate <=> Acetate. ATP + Acetate <=> ADP + Acetyl phosphate (R00315, EC 2.7.2.1). Catalysed by acetate kinase: T261_2645.

[Reductive pentose phosphate cycle (Calvin cycle) (module M00165, partly present)]
1. CO2 + D-Ribulose 1,5-bisphosphate => 3-Phospho-D-glycerate. Reaction R00024. No gene is listed for this step.
2. 3-Phospho-D-glycerate <=> 3-Phospho-D-glyceroyl phosphate. Reaction R01512 (T261_6234), as in step 7 of module M00001.
3. 3-Phospho-D-glyceroyl phosphate <=> D-Glyceraldehyde 3-phosphate. Reaction R01061 (T261_06467, T261_7497), as in step 6 of module M00001.
4. D-Glyceraldehyde 3-phosphate <=> Glycerone phosphate. Reaction R01015 (T261_6235), as in step 5 of module M00001.
5. D-Glyceraldehyde 3-phosphate + Glycerone phosphate <=> D-Fructose 1,6-bisphosphate. Reaction R01068 (T261_1255, T261_4396), as in step 4 of module M00001.
6. D-Fructose 1,6-bisphosphate => D-Fructose 6-phosphate. D-Fructose 1,6-bisphosphate + H2O <=> D-Fructose 6-phosphate + Orthophosphate (R00762, EC 3.1.3.11). Catalysed by fructose-1,6-bisphosphatase II: T261_2991.
7. D-Fructose 6-phosphate + D-Glyceraldehyde 3-phosphate <=> D-Erythrose 4-phosphate + D-Xylulose 5-phosphate. Reaction R01067 (T261_01409, T261_1171, T261_1172, T261_1332, T261_6244), as in step 8 of module M00004.
8. D-Erythrose 4-phosphate + Glycerone phosphate => Sedoheptulose 1,7-bisphosphate. Sedoheptulose 1,7-bisphosphate <=> Glycerone phosphate + D-Erythrose 4-phosphate (R01829, EC 4.1.2.13). Catalysed by fructose-bisphosphate aldolase, class II: T261_1255, T261_4396.
9. From the product of step 7: D-Erythrose 4-phosphate + D-Fructose 6-phosphate <=> Sedoheptulose 7-phosphate + D-Glyceraldehyde 3-phosphate. Reaction R08575 (T261_1320, T261_6243), as in step 7 of module M00004.
10. From the product of step 8: Sedoheptulose 1,7-bisphosphate => Sedoheptulose 7-phosphate. Reaction R01845. No gene is listed for this step.
11. Sedoheptulose 7-phosphate + D-Glyceraldehyde 3-phosphate <=> D-Ribose 5-phosphate + D-Xylulose 5-phosphate. Reaction R01641 (T261_01409, T261_1171, T261_1172, T261_1332, T261_6244), as in step 6 of module M00004.
12. D-Ribose 5-phosphate <=> D-Ribulose 5-phosphate. Reaction R01056 (T261_5439), as in step 5 of module M00004.
13. From the product of step 11: D-Xylulose 5-phosphate <=> D-Ribulose 5-phosphate. Reaction R01529 (T261_6788), as in step 4 of module M00004.
14. D-Ribulose 5-phosphate => D-Ribulose 1,5-bisphosphate. Reaction R01523. No gene is listed for this step.

[Reductive citrate cycle (Arnon-Buchanan cycle) (module M00173, partly present)]
1. Acetyl-CoA <=> Pyruvate. 2 Reduced ferredoxin + Acetyl-CoA + CO2 + 2 H+ <=> 2 Oxidized ferredoxin + Pyruvate + CoA (R01196, EC 1.2.7.11). Catalysed by 2-oxoglutarate/2-oxoacid ferredoxin oxidoreductase subunit alpha: T261_4615; 2-oxoglutarate/2-oxoacid ferredoxin oxidoreductase subunit beta: T261_4614.
2. Pyruvate => Phosphoenolpyruvate. ATP + Pyruvate + Orthophosphate <=> AMP + Phosphoenolpyruvate + Diphosphate (R00206, EC 2.7.9.1). Catalysed by pyruvate, orthophosphate dikinase: T261_5576.
3. Phosphoenolpyruvate => Oxaloacetate. Orthophosphate + Oxaloacetate <=> H2O + Phosphoenolpyruvate + CO2 (R00345, EC 4.1.1.31). Catalysed by phosphoenolpyruvate carboxylase: T261_4956.
4. Oxaloacetate <=> (S)-Malate. Reaction R00342 (T261_3233), as in step 10 of module M00009.
5. (S)-Malate <=> Fumarate. Reaction R01082 (T261_2995, T261_2998), as in step 9 of module M00009.
6. Fumarate <=> Succinate. Reaction R02164 (T261_2967, T261_3168, T261_6131, T261_2968, T261_3169, T261_6130, T261_3166, T261_6132, T261_3167), as in step 8 of module M00009.
7. Succinate <=> Succinyl-CoA. Reaction R00405 (T261_3246, T261_3247), as in step 7 of module M00009.
8. Succinyl-CoA <=> 2-Oxoglutarate. Reaction R01197 (T261_4615, T261_4614), as in the alternative to steps 4-5 of module M00009.
9. 2-Oxoglutarate <=> Isocitrate. Reaction R00267 (T261_3236, T261_6787), as in step 3 of module M00009.
10. Isocitrate => cis-Aconitate. Reaction R01900 (T261_2052), as in step 2 of module M00009.
11. cis-Aconitate => Citrate. Reaction R01325 (T261_2052), as in step 2 of module M00009.
12. Citrate => (3S)-Citryl-CoA. Reaction R01322. No gene is listed for this step.
13. (3S)-Citryl-CoA => Oxaloacetate + Acetyl-CoA. Reaction R00354. No gene is listed for this step.

[Semi-phosphorylative Entner-Doudoroff pathway, gluconate => glycerate-3P (module M00308, partly present)]
1. D-Gluconic acid => 2-Dehydro-3-deoxy-D-gluconate. Reaction R01538. No gene is listed for this step.
2. 2-Dehydro-3-deoxy-D-gluconate => 2-Dehydro-3-deoxy-6-phospho-D-gluconate. ATP + 2-Dehydro-3-deoxy-D-gluconate <=> ADP + 2-Dehydro-3-deoxy-6-phospho-D-gluconate (R01541, EC 2.7.1.45). Catalysed by 2-dehydro-3-deoxygluconokinase: T261_3049, T261_5704.
3. 2-Dehydro-3-deoxy-6-phospho-D-gluconate <=> D-Glyceraldehyde 3-phosphate + Pyruvate (R05605, EC 4.1.2.14). Catalysed by 2-dehydro-3-deoxyphosphogluconate aldolase / (4S)-4-hydroxy-2-oxoglutarate aldolase: T261_1822, T261_5705, T261_5792.
4. D-Glyceraldehyde 3-phosphate <=> 3-Phospho-D-glyceroyl phosphate. Reaction R01061 (T261_06467, T261_7497), as in step 6 of module M00001.
5. 3-Phospho-D-glyceroyl phosphate <=> 3-Phospho-D-glycerate. Reaction R01512 (T261_6234), as in step 7 of module M00001.

[Further reactions]
* Acetyl-CoA => Malonyl-CoA. ATP + Acetyl-CoA + HCO3- <=> ADP + Orthophosphate + Malonyl-CoA (R00742, EC 6.4.1.2). Catalysed by acetyl-CoA carboxylase, biotin carboxylase subunit: T261_00026; acetyl-CoA carboxylase biotin carboxyl carrier protein: T261_0027; acetyl-CoA/propionyl-CoA/long-chain acyl-CoA carboxylase, biotin carboxylase, biotin carboxyl carrier protein: T261_06729, T261_6483.
* 3-Hydroxypropionyl-CoA => Propenoyl-CoA. 3-Hydroxypropionyl-CoA <=> Propenoyl-CoA + H2O (R03045, EC 4.2.1.17). Catalysed by 3-hydroxyacyl-CoA dehydrogenase / enoyl-CoA hydratase / 3-hydroxybutyryl-CoA epimerase: T261_1241.
* Propanoyl-CoA <=> L-erythro-3-Methylmalyl-CoA. Propanoyl-CoA + Glyoxylate <=> L-erythro-3-Methylmalyl-CoA (R00934, EC 4.1.3.24). Catalysed by malyl-CoA/(S)-citramalyl-CoA lyase: T261_4311.
* (3S)-Citramalyl-CoA <=> Acetyl-CoA + Pyruvate (R00237, EC 4.1.3.25). Catalysed by malyl-CoA/(S)-citramalyl-CoA lyase: T261_4311.
* Crotonoyl-CoA <=> (S)-3-Hydroxybutanoyl-CoA. (S)-3-Hydroxybutanoyl-CoA <=> Crotonoyl-CoA + H2O (R03026, EC 4.2.1.17). Catalysed by 3-hydroxyacyl-CoA dehydrogenase / enoyl-CoA hydratase / 3-hydroxybutyryl-CoA epimerase: T261_1241.
* (S)-3-Hydroxybutanoyl-CoA <=> Acetoacetyl-CoA. (S)-3-Hydroxybutanoyl-CoA + NAD+ <=> Acetoacetyl-CoA + NADH + H+ (R01975, EC 1.1.1.35). Catalysed by 3-hydroxyacyl-CoA dehydrogenase / enoyl-CoA hydratase / 3-hydroxybutyryl-CoA epimerase: T261_1241.
* Acetoacetyl-CoA <=> Acetyl-CoA. 2 Acetyl-CoA <=> CoA + Acetoacetyl-CoA (R00238, EC 2.3.1.9). Catalysed by acetyl-CoA C-acetyltransferase: T261_0446, T261_1242, T261_2671, T261_5012, T261_5757, T261_7162.
* (2S)-Ethylmalonyl-CoA <=> (2R)-Ethylmalonyl-CoA (R09979, EC 5.1.99.1). Catalysed by methylmalonyl-CoA/ethylmalonyl-CoA epimerase: T261_2672.
* (2R)-Ethylmalonyl-CoA <=> (2S)-Methylsuccinyl-CoA (R09292, EC 5.4.99.63). Catalysed by ethylmalonyl-CoA mutase: T261_1718.
* Hydrogen peroxide => Oxygen. 2 Hydrogen peroxide <=> Oxygen + 2 H2O (R00009, EC 1.11.1.6). Catalysed by catalase: T261_1855, T261_2837, T261_3003.
* Glycine => L-Serine. 5,10-Methylenetetrahydrofolate + Glycine + H2O <=> Tetrahydrofolate + L-Serine (R00945, EC 2.1.2.1). Catalysed by glycine hydroxymethyltransferase: T261_2601, T261_2705, T261_3190.
* (S)-Malate <=> Pyruvate. (S)-Malate + NAD+ <=> Pyruvate + CO2 + NADH + H+ (R00214, EC 1.1.1.38). Catalysed by malate dehydrogenase (oxaloacetate-decarboxylating): T261_2770, T261_5149.
* Acetate => Acetyl-CoA. ATP + Acetate + CoA <=> AMP + Diphosphate + Acetyl-CoA (R00235, EC 6.2.1.1). Catalysed by acetyl-CoA synthetase: T261_1323, T261_3798.
* 10-Formyltetrahydrofolate => 5,10-Methenyltetrahydrofolate. 5,10-Methenyltetrahydrofolate + H2O <=> 10-Formyltetrahydrofolate + H+ (R01655, EC 3.5.4.9). Catalysed by methylenetetrahydrofolate dehydrogenase (NADP+) / methenyltetrahydrofolate cyclohydrolase: T261_3238.
* 5,10-Methenyltetrahydrofolate => 5,10-Methylenetetrahydrofolate. 5,10-Methylenetetrahydrofolate + NADP+ <=> 5,10-Methenyltetrahydrofolate + NADPH (R01220, EC 1.5.1.5). Catalysed by methylenetetrahydrofolate dehydrogenase (NADP+) / methenyltetrahydrofolate cyclohydrolase: T261_3238.
* 5,10-Methylenetetrahydrofolate => 5-Methyltetrahydrofolate. 5-Methyltetrahydrofolate + NAD+ <=> 5,10-Methylenetetrahydrofolate + NADH + H+ (R07168, EC 1.5.1.54). Catalysed by methylenetetrahydrofolate reductase (NADH): T261_6064.
* Propanoyl-CoA => Propenoyl-CoA. Propanoyl-CoA + Oxygen <=> Propenoyl-CoA + Hydrogen peroxide (R12356, EC 1.3.3.6). Catalysed by acyl-CoA oxidase: T261_3448.
* 3-Oxopropanoate => Acetyl-CoA. 3-Oxopropanoate + CoA + NAD+ <=> Acetyl-CoA + CO2 + NADH + H+ (R00705, EC 1.2.1.18, 1.2.1.27). Catalysed by malonate-semialdehyde dehydrogenase (acetylating) / methylmalonate-semialdehyde dehydrogenase: T261_5352.
* 3-Oxopropanoate => Acetyl-CoA. 3-Oxopropanoate + CoA + NADP+ <=> Acetyl-CoA + CO2 + NADPH + H+ (R00706, EC 1.2.1.18). Catalysed by malonate-semialdehyde dehydrogenase (acetylating) / methylmalonate-semialdehyde dehydrogenase: T261_5352.
* O-Acetyl-L-serine + Hydrogen sulfide => L-Cysteine. O-Acetyl-L-serine + Hydrogen sulfide <=> L-Cysteine + Acetate (R00897, EC 2.5.1.47). Catalysed by cysteine synthase: T261_6942.
* D-Ribose 5-phosphate <=> 5-Phospho-alpha-D-ribose 1-diphosphate. ATP + D-Ribose 5-phosphate <=> AMP + 5-Phospho-alpha-D-ribose 1-diphosphate (R01049, EC 2.7.6.1). Catalysed by ribose-phosphate pyrophosphokinase: T261_4961.
* L-Glutamate => L-threo-3-Methylaspartate. L-threo-3-Methylaspartate <=> L-Glutamate (R00262, EC 5.4.99.1). Catalysed by methylaspartate mutase sigma subunit: T261_1326; methylaspartate mutase epsilon subunit: T261_1325.
* (Z)-But-2-ene-1,2,3-tricarboxylate <=> (2S,3R)-3-Hydroxybutane-1,2,3-tricarboxylate. (2S,3R)-3-Hydroxybutane-1,2,3-tricarboxylate <=> (Z)-But-2-ene-1,2,3-tricarboxylate + H2O (R04425, EC 4.2.1.99). Catalysed by aconitate hydratase A / 2-methylisocitrate dehydratase: T261_2052.
* Pyruvate => Acetyl-CoA. Pyruvate + CoA + NAD+ <=> Acetyl-CoA + CO2 + NADH + H+ (R00209, EC 1.2.1.104). Catalysed by pyruvate dehydrogenase E1 component: T261_5689, T261_5991; dihydrolipoyl dehydrogenase: T261_1991, T261_5994; pyruvate dehydrogenase E2 component (dihydrolipoyllysine-residue acetyltransferase): T261_5993.
* Butanoyl-CoA => Crotonoyl-CoA. Butanoyl-CoA + FAD <=> FADH2 + Crotonoyl-CoA (R01175, EC 1.3.3.6). Catalysed by acyl-CoA oxidase: T261_3448.
* Crotonoyl-CoA => Butanoyl-CoA. Butanoyl-CoA + NADP+ <=> Crotonoyl-CoA + NADPH + H+ (R09738, EC 1.3.1.86). Catalysed by crotonyl-CoA reductase: T261_1717.
* (S)-3-Hydroxybutanoyl-CoA <=> Acetoacetyl-CoA. (S)-3-Hydroxybutanoyl-CoA + NADP+ <=> Acetoacetyl-CoA + NADPH + H+ (R01976, EC 1.1.1.157). Catalysed by 3-hydroxybutyryl-CoA dehydrogenase: T261_1714, T261_2685, T261_4198, T261_6654.
* 2-Oxoglutarate => Succinyl-CoA. 2-Oxoglutarate + CoA + NAD+ <=> Succinyl-CoA + CO2 + NADH + H+ (R08549, EC 1.2.1.105). Catalysed by dihydrolipoyl dehydrogenase: T261_1991, T261_5994; multifunctional 2-oxoglutarate metabolism enzyme: T261_2749.
* alpha-D-Glucose 6-phosphate <=> beta-D-Fructose 6-phosphate (R02740, EC 5.3.1.9). Catalysed by glucose-6-phosphate isomerase: T261_6238.
* L-Serine => Ammonia + Pyruvate. L-Serine <=> Pyruvate + Ammonia (R00220, EC 4.3.1.17, 4.3.1.19). Catalysed by L-serine dehydratase: T261_2603; threonine dehydratase: T261_3071.
* Formate => CO2. Formate + NAD+ <=> H+ + CO2 + NADH (R00519, EC 1.17.1.9). Catalysed by formate dehydrogenase subunit gamma: T261_6539.
* D-Gluconic acid => 6-Phospho-D-gluconate. ATP + D-Gluconic acid <=> ADP + 6-Phospho-D-gluconate (R01737, EC 2.7.1.12). Catalysed by gluconokinase: T261_3157.
* Formaldehyde => Formate. S-(Hydroxymethyl)glutathione + NAD+ <=> S-Formylglutathione + NADH + H+ (R06983, EC 1.1.1.284). Catalysed by S-(hydroxymethyl)glutathione dehydrogenase / alcohol dehydrogenase: T261_5785, T261_6505.

[Modules complete in this genome]
* Serine biosynthesis, glycerate-3P => serine (M00020)
* Citrate cycle, first carbon oxidation, oxaloacetate => 2-oxoglutarate (M00010)
* Citrate cycle, second carbon oxidation, 2-oxoglutarate => oxaloacetate (M00011)
* Glyoxylate cycle (M00012)
* Glycolysis, core module involving three-carbon compounds (M00002)
* Pentose phosphate pathway (Pentose phosphate cycle) (M00004)
* PRPP biosynthesis, ribose-5P => PRPP (M00005)
* Pentose phosphate pathway, oxidative phase, glucose-6P => ribulose-5P (M00006)
* Glycolysis (Embden-Meyerhof pathway), glucose => pyruvate (M00001)
* Pentose phosphate pathway, non-oxidative phase, fructose-6P => ribose-5P (M00007)
* Citrate cycle (TCA cycle, Krebs cycle) (M00009)
* Propanoyl-CoA metabolism, propanoyl-CoA => succinyl-CoA (M00741)
* Glycine cleavage system (M00621)
* Phosphate acetyltransferase-acetate kinase pathway, acetyl-CoA => acetate (M00579)
* CAM (Crassulacean acid metabolism), dark (M00168)
* Pyruvate oxidation, pyruvate => acetyl-CoA (M00307)
